Polyketide sugar unit biosynthesis - Cupriavidus sp. Agwp_2
KEGG pathway cupa00523
Organism: Cupriavidus sp. Agwp_2 (Prokaryotes > Bacteria > Betaproteobacteria > Cupriavidus)
Projected from a reference pathway through KEGG orthologs, so not all of it need apply to this organism.
Class: Metabolism > Metabolism of terpenoids and polyketides

[dTDP-L-Rha biosynthesis, Glc-1P => dTDP-L-Rha (module M00793, partly present)]
1. D-Glucose 1-phosphate => dTDP-glucose. dTTP + D-Glucose 1-phosphate <=> Diphosphate + dTDP-glucose (R02328, EC 2.7.7.24). Catalysed by glucose-1-phosphate thymidylyltransferase: rfbA (LPA45_13435).
2. dTDP-glucose => dTDP-4-oxo-6-deoxy-D-glucose. dTDP-glucose <=> dTDP-4-oxo-6-deoxy-D-glucose + H2O (R06513, EC 4.2.1.46). Catalysed by dTDP-glucose 4,6-dehydratase: rfbB (LPA45_13445).
3. dTDP-4-oxo-6-deoxy-D-glucose => dTDP-4-dehydro-beta-L-rhamnose. Reaction R06514. No gene is listed for this step.
4. dTDP-4-dehydro-beta-L-rhamnose => dTDP-L-rhamnose. dTDP-L-rhamnose + NADP+ <=> dTDP-4-dehydro-beta-L-rhamnose + NADPH + H+ (R02777, EC 1.1.1.133). Catalysed by dTDP-4-dehydrorhamnose reductase: rfbD (LPA45_13440).
